Glycerophospholipid metabolism in Bacteroides ovatus (metagenomic species pangenome msp_0007)
Subsystem of Gut microbiome atlas model msp_0007, a genome-scale metabolic model of Bacteroides ovatus (metagenomic species pangenome msp_0007). It holds 25 reactions.
The model file names no subsystems; reactions are grouped by the subsystem or pathway that their identifiers have in BiGG, VMH, KEGG or MetaCyc, so a group may be only a fragment of its pathway.

reaction | equation | compartment | EC | gene rule | PMID
Acetylcholine aectylhydrolase | H2O + Acetylcholine -> Acetate + H+ + Choline | cytosol | 3.1.1.7 | - | -
sn-Glycero-3-phosphocholine glycerophosphohydrolase | H2O + Glycerophosphocholine -> Glycerol-3-phosphate + Choline | cytosol | 3.1.4.2, 3.1.4.46 | - | -
sn-Glycerol-3-phosphate:(acceptor) 2-oxidoreductase | FAD + Glycerol-3-phosphate <-> Glycerone-phosphate + FADH2 | cytosol | 1.1.99.5 | - | -
sn-Glycerol-3-phosphate:NAD+ 2-oxidoreductase | NADH + H+ + Glycerone-phosphate -> NAD + Glycerol-3-phosphate | cytosol | 1.1.1.8, 1.1.1.94, 1.1.1.261 | - | -
CTP:sn-glycerol-3-phosphate cytidylyltransferase | CTP + Glycerol-3-phosphate <-> PPi + CDPglycerol | cytosol | 2.7.7.39 | - | -
CDPdiacylglycerol:sn-glycerol-3-phosphate 3-phosphatidyltransferase | Glycerol-3-phosphate + CDP-diacylglycerol -> CMP + Phosphatidylglycerophosphate | cytosol | 2.7.8.5 | - | -
Phosphatidylglycerophosphate phosphohydrolase | H2O + Phosphatidylglycerophosphate -> Phosphate + H+ + Phosphatidylglycerol | cytosol | 3.1.3.27 | - | -
Phosphatidylglycerol cholinephosphohydrolase | H2O + Phosphatidylglycerol -> Glycerol-3-phosphate + 1,2-Diacyl-sn-glycerol | cytosol | 3.1.4.3 | - | -
rxn06081 | CDP-diacylglycerol + Phosphatidylglycerol -> CMP + Cardiolipin | cytosol | 2.7.8.- | - | -
cardiolipin synthase | 2 Phosphatidylglycerol <-> Glycerol + Cardiolipin | cytosol | 2.7.8.- | - | -
sn-Glycerol-3-phosphate:NADP+ 2-oxidoreductase | NADPH + H+ + Glycerone-phosphate -> NADP + Glycerol-3-phosphate | cytosol | 1.1.1.261, 1.1.1.94 | - | -
sn-Glycero-3-phosphoethanolamine glycerophosphohydrolase | H2O + Glycerophosphoethanolamine -> Glycerol-3-phosphate + Aminoethanol | cytosol | 3.1.4.2, 3.1.4.46 | - | -
Ethanolamine ammonia-lyase | Aminoethanol -> NH3 + Acetaldehyde | cytosol | 4.3.1.7 | - | -
Phosphatidylcholine cholinephosphohydrolase | H2O + Lecithin -> Phosphocholine + 1,2-Diacyl-sn-glycerol | cytosol | 3.1.4.3 | - | -
CTP:choline-phosphate cytidylyltransferase | CTP + Phosphocholine <-> PPi + CDPcholine | cytosol | 2.7.7.15 | - | -
S-Adenosyl-L-methionine:phosphodimethylethanolamine | S-Adenosyl-homocysteine + H+ + Phosphocholine -> S-Adenosyl-L-methionine + Phosphodimethylethanolamine | cytosol | 2.1.1.103 | - | -
S-Adenosyl-L-methionine:ethanolamine-phosphate N-methyltransferase | S-Adenosyl-L-methionine + Phosphoethanolamine -> S-Adenosyl-homocysteine + H+ + N-Methylethanolamine phosphate | cytosol | 2.1.1.103 | - | -
S-Adenosyl-L-methionine:phosphatidyl-N-methylethanolamine | S-Adenosyl-homocysteine + H+ + Lecithin -> S-Adenosyl-L-methionine + Phosphatidyl-N-dimethylethanolamine | cytosol | 2.1.1.71 | - | -
S-Adenosyl-L-methionine:methylethanolamine phosphate | S-Adenosyl-L-methionine + N-Methylethanolamine phosphate -> S-Adenosyl-homocysteine + H+ + Phosphodimethylethanolamine | cytosol | 2.1.1.103 | - | -
S-Adenosyl-L-methionine:phosphatidyl-N-methylethanolamine | S-Adenosyl-L-methionine + Phosphatidyl-N-methylethanolamine <-> S-Adenosyl-homocysteine + Phosphatidyl-N-dimethylethanolamine | cytosol | 2.1.1.71 | - | -
S-Adenosyl-L-methionine:phosphatidylethanolamine N-methyltransferase | S-Adenosyl-L-methionine + Phosphatidylethanolamine -> S-Adenosyl-homocysteine + H+ + Phosphatidyl-N-methylethanolamine | cytosol | 2.1.1.17 | - | -
CTP:phosphatidate cytidyltransferase | CTP + 1,2-diacyl-sn-glycerol 3-phosphate <-> PPi + CDP-diacylglycerol | cytosol | 2.7.7.41 | - | -
Phsophatidyl-L-serine carboxy-lyase | H+ + ps_BS -> CO2 + Phosphatidylethanolamine | cytosol | 4.1.1.65 | - | -
Phosphatidylethanolamine cholinephosphohydrolase | H2O + H+ + Phosphatidylethanolamine -> Phosphoethanolamine + 1,2-Diacyl-sn-glycerol | cytosol | 3.1.4.3 | - | -
rxn06233 | NADPH + H+ + Acylglycerone phosphate -> NADP + 1-Acyl-sn-glycerol 3-phosphate | cytosol | 1.1.1.101 | - | -